One subsystem of Saccharomyces_cerevisiae_(baker's_yeast)_SEED_model (yw595/SEED), a genome-scale metabolic model of Saccharomyces cerevisiae: 5 reactions and 3 genes.
The model file names no subsystems; reactions are grouped by the subsystem or pathway that their identifiers have in BiGG, VMH, KEGG or MetaCyc, so a group may be only a fragment of its pathway.

reaction | equation | compartment | EC | gene rule | PMID
chitin deacetylase | Acetate + H+ + Chitosan → H2O + Chitin | cytosol | 3.5.1.41 | YLR307WorYLR308W | -
D-Glucosamine 1-phosphate 1,6-phosphomutase | D-Glucosamine1-phosphate ⇌ D-Glucosamine phosphate | cytosol | 5.4.2.2 | PCM1 | -
D-Glucosamine-6-phosphate ketol-isomerase(deaminating) | H2O + D-Glucosamine phosphate → NH3 + D-fructose-6-phosphate | cytosol | 3.5.99.6 | unknown gene | -
Acetyl-CoA:D-glucosamine-6-phosphate N-acetyltransferase | Acetyl-CoA + D-Glucosamine phosphate → CoA + H+ + N-Acetyl-D-glucosamine 6-phosphate | cytosol | 2.3.1.4 | GNA1 | -
N-Acetyl-D-glucosamine 1-phosphate 1,6-phosphomutase | N-Acetyl-D-glucosamine 6-phosphate ⇌ N-Acetyl-D-glucosamine1-phosphate | cytosol | 5.4.2.3 | PCM1 | -

Genes: YLR307WorYLR308W, PCM1, GNA1

Subsystem: Amino sugar and nucleotide sugar metabolism